Propanoate metabolism in Helicobacter pylori CPY1962
Subsystem of AGORA2 Helicobacter pylori CPY1962, a genome-scale metabolic model of Helicobacter pylori CPY1962, version 2.01. It holds 8 reactions and 12 genes.
Reactions are grouped by the subsystem they have in other AGORA2 strains.

1. ATP:branched-chain-fatty-acid 1-phosphotransferase
   ATP + H+ + Isobutyrate, 2-Methylpropanoate <=> 2-Methylpropanoyl phosphate + ADP  (cytoplasm)
   Genes: WP_000909694.1

2. (S)-Methylmalonyl-CoA hydrolase
   H2O + (S)-methylmalonyl-CoA(5-) <=> Methylmalonate + CoA + H+  (cytoplasm)
   Genes: AYS26_RS05910
   MetaNetX MNXR84987

3. 3-Oxopropanoate:NADP+ oxidoreductase (decarboxylating, CoA-acetylating)
   CoA + 3-oxopropanoate + NADP+ <=> H+ + Malonyl-CoA + NADPH  (cytoplasm)
   Genes: WP_000860972.1 or AYS26_RS06735
   MetaNetX MNXR8994

4. Malonyl CoA pyruvate carboxytransferase
   Malonyl-CoA + Pyruvate <=> Acetyl-CoA + Oxaloacetate  (cytoplasm)
   Genes: WP_001124593.1 or AYS26_RS02815
   MetaNetX MNXR14578

5. S 2 Methyl 3 oxopropanoyl CoA pyruvate carboxyltransferase
   (S)-methylmalonyl-CoA(5-) + Pyruvate <=> Oxaloacetate + Propanoyl-CoA  (cytoplasm)
   Genes: WP_001124593.1 or AYS26_RS02815
   MetaNetX MNXR84576

6. Phosphate acetyltransferase, EC 2.3.1.8
   phosphate + Propanoyl-CoA => CoA + Propanoyl phosphate  (cytoplasm)
   Genes: AYS26_RS05975 or WP_001869044.1
   MetaNetX MNXR4501

7. Propionate kinase, EC 2.7.2.1
   ADP + Propanoyl phosphate <=> ATP + Propionate  (cytoplasm)
   Genes: AYS26_RS05970 or WP_000404852.1
   MetaNetX MNXR4375

8. Acetate Coenzyme A Ligase (ADP-Forming), EC 6.2.1.13
   ATP + CoA + Propionate => ADP + phosphate + Propanoyl-CoA  (cytoplasm)
   Genes: unknown gene and (AYS26_RS03005 or WP_001190260.1)
   MetaNetX MNXR95221

Genes: AYS26_RS03005, WP_001190260.1, WP_000909694.1, WP_001124593.1, AYS26_RS02815, AYS26_RS05910, WP_000860972.1, AYS26_RS06735, AYS26_RS05970, WP_000404852.1, AYS26_RS05975, WP_001869044.1